A KEGG organism pathway
Organism: Enterobacter sp. PGRG2 (Prokaryotes > Bacteria > Enterobacteria > Enterobacter)
The steps and any description are KEGG's general ones. This genome's genes are matched to them by orthology.

## Reactions
L-Tyrosine <=> 3-(4-Hydroxyphenyl)pyruvate. L-Tyrosine + 2-Oxoglutarate <=> 3-(4-Hydroxyphenyl)pyruvate + L-Glutamate (R00734, EC 2.6.1.1, 2.6.1.57, 2.6.1.9). Catalysed by aspartate aminotransferase: aspC (QRD42_12360); histidinol-phosphate aminotransferase: hisC (QRD42_17300); aromatic-amino-acid transaminase: tyrB (QRD42_06515).
Prephenate => 3-(4-Hydroxyphenyl)pyruvate. Prephenate + NAD+ <=> 3-(4-Hydroxyphenyl)pyruvate + CO2 + NADH + H+ (R01728, EC 1.3.1.12). Catalysed by chorismate mutase / prephenate dehydrogenase: tyrA (QRD42_19435).

Name of this pathway: Novobiocin biosynthesis - Enterobacter sp. PGRG2
KEGG pathway enj00401
Class: Metabolism > Biosynthesis of other secondary metabolites
